EMBL GEMs Bacteroides uniformis ATCC 8492: Glycine, serine, alanine, and threonine metabolism
Organism: Bacteroides uniformis ATCC 8492
3 reactions and 3 genes.
The model file names no subsystems; reactions are grouped by the subsystem or pathway that their identifiers have in BiGG, VMH, KEGG or MetaCyc, so a group may be only a fragment of its pathway.

reaction | equation | compartment | EC | gene rule | PMID
Glycine C acetyltransferase  irreversible | L-2-Amino-3-oxobutanoate + CoA → Acetyl-CoA + Glycine | cytosol | 2.3.1.37 | kbl [WP_005831412_1] | -
L-allo-Threonine Aldolase | L-Allo-threonine → Acetaldehyde + Glycine | cytosol | 4.1.2.5 | glyA [WP_005829088_1] or QWU49_RS09905 [WP_034525502_1] | -
Threonine aldolase | L-Threonine → Acetaldehyde + Glycine | cytosol | 4.1.2.5 | glyA [WP_005829088_1] or QWU49_RS09905 [WP_034525502_1] | -